One subsystem of iECD_1391 (hscotthinton/COBRA-Matlab_Metabolic_Modeling_Course), a genome-scale metabolic model of an organism or community that the file does not name: 14 reactions and 25 genes.

- Cys-Gly + H2O → L-Cysteine + Glycine in the cytoplasm. alanyl aminopeptidase (cys-gly) (EC 3.4.11.1, 3.4.11.2, 3.4.11.23), encoded by ECD_00232 or ECD_00936 or ECD_04126 or ECD_02415.
- L-Cysteine + H2O → Pyruvate + Ammonium + Hydrogen sulfide in the cytoplasm. Cysteine Desulfhydrase (EC 4.4.1.1, 4.4.1.28, 4.4.1.8), encoded by ECD_03592 or ECD_02881.
- O-Acetyl-L-serine + Hydrogen sulfide → L-Cysteine + Acetate + H+ in the cytoplasm. cysteine synthase (EC 2.5.1.47, 2.5.1.65), encoded by ECD_02314 or ECD_02321.
- D-Cysteine + H2O → Pyruvate + Ammonium + Hydrogen sulfide in the cytoplasm. D-cysteine desulfhydrase (EC 4.4.1.15), encoded by dcyD.
- 3-Sulfino-L-alanine + 2 H+ → sulfur dioxide + L-Alanine in the cytoplasm. L-cysteine sulfinic acid desulfurase (EC 4.1.1.12, 4.4.1.1), encoded by ECD_02661.
- Hydrogen cyanide + Mercaptopyruvate → Thiocyanate + Pyruvate + H+ in the cytoplasm. 3-mercaptopyruvate sulfurtransferase (EC 2.8.1.2), encoded by ECD_02413.
- H2O + GTP + ATP + Sulfate → Diphosphate + GDP + Phosphate + Adenosine 5'-phosphosulfate in the cytoplasm. Sulfate adenyltransferase (EC 2.7.7.4), encoded by ECD_02601 and ECD_02602.
- ATP + Adenosine 5'-phosphosulfate → 3'-Phosphoadenylyl sulfate + ADP + H+ in the cytoplasm. adenylyl-sulfate kinase (EC 2.7.1.25), encoded by ECD_02600.
- Reduced thioredoxin + 3'-Phosphoadenylyl sulfate → Sulfite + 2 H+ + Oxidized thioredoxin + Adenosine 3',5'-bisphosphate in the cytoplasm. phosphoadenylyl-sulfate reductase (thioredoxin) (EC 1.8.4.8), encoded by (ECD_02607 and ECD_02476) or (ECD_02607 and ECD_03659).
- H2O + Adenosine 3',5'-bisphosphate → Phosphate + AMP in the cytoplasm. 3',5'-bisphosphate nucleotidase (EC 3.1.3.7, 3.1.3.97), encoded by ECD_04086.
- 3 Nicotinamide adenine dinucleotide phosphate - reduced + Sulfite + 5 H+ → 3 H2O + 3 Nicotinamide adenine dinucleotide phosphate + Hydrogen sulfide in the cytoplasm. sulfite reductase (NADPH2), encoded by ECD_02608 and ECD_02609.
- 3'-Phosphoadenylyl sulfate + glutaredoxin (reduced) → glutaredoxin (oxidized) + Sulfite + 2 H+ + Adenosine 3',5'-bisphosphate in the cytoplasm. phosphoadenylyl-sulfate reductase (glutaredoxin) (EC 1.8.4.8), encoded by (ECD_02607 and ECD_00854) or (ECD_02607 and ECD_01060) or (ECD_02607 and ECD_01624) or (ECD_02607 and ECD_03468).
- Acetyl-CoA + L-Serine ⇌ Coenzyme A + O-Acetyl-L-serine in the cytoplasm. serine O-acetyltransferase (EC 2.3.1.30), encoded by ECD_03465.
- 2 Reduced glutathione + S-Sulfo-L-cysteine → Sulfite + Oxidized glutathione + H+ + L-Cysteine in the cytoplasm. S-sulfo-L-cysteine sulfite lyase, no gene assigned.

Subsystem: Cysteine Metabolism